Path2Models BMID000000140778: Pyruvate metabolism
Organism: Treponema pallidum subsp. pertenue (strain Gauthier)
13 reactions and 10 genes.
The model assigns no subsystems; reactions are grouped by the KEGG pathway of their KEGG reaction, so a group may be only a fragment of its pathway. Arrows are two-way because the pipeline did not curate directions.

1. acetyl-CoA:phosphate acetyltransferase (MNXR4502_i), EC 2.3.1.8
   CoA + acetyl phosphate(2-) ⇌ acetyl-CoA(4-) + phosphate  (intracellular)
   Genes: TPEGAU_0094

2. pyruvate:ferredoxin 2-oxidoreductase (CoA-acetylating) (MNXR56605_i), EC 1.2.7.-, 1.2.7.1
   H(+) + CO(2) + reduced ferredoxin + acetyl-CoA(4-) ⇌ CoA + oxidized ferredoxin + pyruvate  (intracellular)
   Genes: TPEGAU_0939

3. ATP:pyruvate,phosphate phosphotransferase (MNXR4389_i), EC 2.7.9.1
   pyruvate + ATP + phosphate ⇌ H(+) + diphosphate(3-) + AMP + phosphoenolpyruvate  (intracellular)
   Genes: TPEGAU_0746

4. GTP:oxaloacetate carboxy-lyase (adding GTP;phosphoenolpyruvate-forming) (MNXR55831_i), EC 4.1.1.32
   H(+) + oxaloacetate + GTP ⇌ CO(2) + GDP(2-) + phosphoenolpyruvate  (intracellular)
   Genes: TPEGAU_0122

5. ITP:oxaloacetate carboxy-lyase (adding ITP; phosphoenolpyruvate-forming) (MNXR57656_i), EC 4.1.1.32, 4.1.1.49
   H(+) + CO(2) + phosphoenolpyruvate + IDP ⇌ ITP(3-) + oxaloacetate  (intracellular)
   Genes: TPEGAU_0122

6. oxaloacetate carboxy-lyase (pyruvate-forming) (MNXR3932_i), EC 1.1.1.38, 1.1.1.40, 4.1.1.-, 4.1.1.3
   H(+) + oxaloacetate ⇌ CO(2) + pyruvate  (intracellular)
   Genes: TPEGAU_0055 or TPEGAU_0056 or TPEGAU_0057

7. ATP:oxaloacetate carboxy-lyase (transphosphorylating;phosphoenolpyruvate-forming) (MNXR4383_i), EC 4.1.1.49
   CO(2) + ADP + phosphoenolpyruvate ⇌ ATP + oxaloacetate  (intracellular)
   Genes: TPEGAU_0122

8. phosphate:oxaloacetate carboxy-lyase (adding phosphate;phosphoenolpyruvate-forming) (MNXR4381_i), EC 4.1.1.31
   H(+) + oxaloacetate + phosphate ⇌ CO(2) + H2O + phosphoenolpyruvate  (intracellular)
   Genes: TPEGAU_0122

9. ATP:pyruvate 2-O-phosphotransferase (MNXR4545_i), EC 2.7.1.40
   pyruvate + ATP ⇌ H(+) + ADP + phosphoenolpyruvate  (intracellular)
   Genes: TPEGAU_1010

10. Pyruvate:carbon-dioxide ligase (ADP-forming) (MNXR4112_i), EC 6.4.1.1
   pyruvate + ATP + bicarbonate ⇌ H(+) + oxaloacetate + ADP + phosphate  (intracellular)
   Genes: TPEGAU_0055 or TPEGAU_0056 or TPEGAU_0057

11. (R)-Lactate:NAD+ oxidoreductase (MNXR3212_i), EC 1.1.1.28
   H(+) + NADH(2-) + pyruvate ⇌ (R)-lactate + NAD(+)  (intracellular)
   Genes: TPEGAU_0037

12. diphosphate:acetate phosphotransferase (MNXR8294_i), EC 2.7.2.12
   acetyl phosphate(2-) + phosphate ⇌ diphosphate(3-) + acetate  (intracellular)
   Genes: TPEGAU_0476

13. ATP:acetate phosphotransferase (MNXR390_i), EC 2.7.2.1, 2.7.2.15
   acetyl phosphate(2-) + ADP ⇌ acetate + ATP  (intracellular)
   Genes: TPEGAU_0476